One subsystem of L_lactis_fbc_delGLNS_delGLUSx_delGLUSy (behzadk/ParaGEM), a genome-scale metabolic model of an organism or community that the file does not name: 6 reactions and 9 genes.
The model file names no subsystems; reactions are grouped by the subsystem or pathway that their identifiers have in BiGG, VMH, KEGG or MetaCyc, so a group may be only a fragment of its pathway.

1. Alanine racemase, EC 5.1.1.1
   L-Alanine <-> D-Alanine  (cytosol)
   Genes: AAK04942_1

2. L-alanine transaminase, EC 2.6.1.2
   2-Oxoglutarate + L-Alanine <-> L-Glutamate + Pyruvate  (cytosol)
   Genes: AAK04258_1 or AAK06130_1

3. Aspartate transaminase, EC 2.6.1.1
   2-Oxoglutarate + L-Aspartate <-> L-Glutamate + Oxaloacetate  (cytosol)
   Genes: AAK04588_1 or AAK05928_1 or AAK06130_1

4. E L-alanine-alpha-keto acid aminotransferase, EC 2.6.1.12
   L-Alanine + Oxaloacetate <-> L-Aspartate + Pyruvate  (cytosol)
   Genes: AAK04588_1

5. Asparagine synthase (glutamine-hydrolysing), EC 6.3.5.4
   L-Aspartate + ATP + L-Glutamine + H2O -> AMP + L-Asparagine + L-Glutamate + H+ + Diphosphate  (cytosol)
   Genes: AAK04450_1 or AAK05626_1 or AAK06326_1

6. L-asparaginase, EC 3.5.1.38
   L-Asparagine + H2O -> L-Aspartate + Ammonium  (cytosol)
   Genes: AAK04834_1

Subsystem: Alanine and Aspartate Metabolism